Tryptophan metabolism in Aspergillus oryzae (strain ATCC 42149 / RIB 40)
Subsystem of Path2Models BMID000000141108, a genome-scale metabolic model of Aspergillus oryzae (strain ATCC 42149 / RIB 40). It holds 34 reactions and 35 genes.
The model assigns no subsystems; reactions are grouped by the KEGG pathway of their KEGG reaction, so a group may be only a fragment of its pathway. Arrows are two-way because the pipeline did not curate directions.

reaction | equation | compartment | EC | gene rule | PMID
(S)-3-Hydroxybutanoyl-CoA hydro-lyase | H2O + crotonoyl-CoA(4-) ⇌ (S)-3-hydroxybutanoyl-CoA(4-) | intracellular | 4.2.1.-, 4.2.1.116, 4.2.1.17, 4.2.1.55 | AOR_1_912054 | -
(S)-3-Hydroxybutanoyl-CoA:NAD+ oxidoreductase | H(+) + NADH(2-) + acetoacetyl-CoA(4-) ⇌ (S)-3-hydroxybutanoyl-CoA(4-) + NAD(+) | intracellular | 1.1.1.157, 1.1.1.211, 1.1.1.35 | AOR_1_430054 or AOR_1_90044 | -
2-oxoadipate dehydrogenase complex | CoA + 2-oxoadipate(2-) + NAD(+) ⇌ NADH(2-) + CO(2) + glutaryl-CoA(5-) | intracellular | 1.2.1.52, 1.2.4.2, 1.8.1.4, 2.3.1.61 | AOR_1_1878154 | -
5-Hydroxykynurenamine decarboxy-lyase | H(+) + 5-hydroxy-L-kynurenine ⇌ CO(2) + 5-hydroxykynurenamine | intracellular | 4.1.1.28 | AOR_1_88074 | -
5-Hydroxykynurenamine:oxygen oxidoreductase(deaminating)(flavin-containing) | H2O + 5-hydroxykynurenamine + dioxygen ⇌ NH4(+) + H2O + hydrogen peroxide + quinoline-4,6-diol | intracellular | 1.4.3.4 | AOR_1_1186094 or AOR_1_2012144 or AOR_1_206034 | -
3-Hydroxykynurenamine:oxygen oxidoreductase(deaminating)(flavin-containing) | dioxygen + 3-Hydroxykynurenamine ⇌ NH4(+) + hydrogen peroxide + quinoline-4,8-diol | intracellular | 1.4.3.4 | AOR_1_1186094 or AOR_1_2012144 or AOR_1_206034 | -
5-Hydroxytryptamine:oxygen oxidoreductase(deaminating)(flavin-containing) | H(+) + H2O + serotonin + dioxygen ⇌ H(+) + (5-hydroxyindol-3-yl)acetaldehyde + NH4(+) + hydrogen peroxide | intracellular | 1.4.3.21, 1.4.3.22, 1.4.3.4 | AOR_1_1186094 or AOR_1_2012144 or AOR_1_206034 | -
5-Hydroxyindoleacetaldehyde:NAD+ oxidoreductase | 2 H(+) + NADH(2-) + (5-hydroxyindol-3-yl)acetate ⇌ (5-hydroxyindol-3-yl)acetaldehyde + H2O + NAD(+) | intracellular | 1.2.1.3 | AOR_1_792144 | -
5-hydroxyindoleacetaldehyde:oxygen oxidoreductase | H(+) + (5-hydroxyindol-3-yl)acetate + hydrogen peroxide ⇌ (5-hydroxyindol-3-yl)acetaldehyde + H2O + dioxygen | intracellular | 1.2.3.1 | AOR_1_792144 | -
R02670 | 2 H(+) + 2 hydrogen peroxide + 2 superoxide + Cinnavalininate ⇌ 2 3-hydroxyanthranilate + 4 dioxygen | intracellular | 1.11.1.21, 1.11.1.6 | AOR_1_1132094 or AOR_1_114094 or AOR_1_298114 or AOR_1_650154 or AOR_1_686084 or AOR_1_918054 or AOR_1_1214024 | -
3-Hydroxyanthranilate:oxygen 3,4-oxidoreductase (decyclizing) | H(+) + cis,cis-2-amino-3-(3-oxoprop-1-enyl)but-2-enedioate ⇌ 3-hydroxyanthranilate + dioxygen | intracellular | 1.13.11.6 | AOR_1_538144 | -
3-Hydroxy-L-kynurenine hydrolase | H2O + 3-hydroxy-L-kynurenine zwitterion ⇌ H(+) + L-alanine zwitterion + 3-hydroxyanthranilate | intracellular | 3.7.1.3 | AOR_1_1026054 or AOR_1_2198154 | -
Formylkynurenine hydrolase | H(+) + N-formylanthranilate + L-alanine zwitterion ⇌ N-formyl-L-kynurenine zwitterion + H2O | intracellular | 3.7.1.3 | AOR_1_1026054 or AOR_1_2198154 | -
L-tryptophan:oxygen 2,3-oxidoreductase (decyclizing) | dioxygen + L-tryptophan zwitterion ⇌ N-formyl-L-kynurenine zwitterion | intracellular | 1.13.11.11, 1.13.11.52 | AOR_1_1074084 or AOR_1_2200154 or AOR_1_980074 | -
L-Kynurenine hydrolase | H2O + L-kynurenine zwitterion ⇌ H(+) + anthranilate + L-alanine zwitterion | intracellular | 3.7.1.3 | AOR_1_1026054 or AOR_1_2198154 | -
RXN-10139.c | pyruvate + L-tryptophan zwitterion ⇌ 3-(indol-3-yl)pyruvate + L-alanine zwitterion | intracellular | 2.6.1.-, 2.6.1.99 | AOR_1_454014 | -
L-Tryptophan:2-oxoglutarate aminotransferase | 2-oxoglutarate + L-tryptophan zwitterion ⇌ 3-(indol-3-yl)pyruvate + L-glutamate | intracellular | 2.6.1.27 | AOR_1_454014 | -
5-Hydroxy-L-tryptophan:2-oxoglutarate aminotransferase | 2-oxoglutarate + 5-hydroxy-L-tryptophan zwitterion ⇌ L-glutamate + 5-Hydroxyindolepyruvate | intracellular | 2.6.1.27 | AOR_1_454014 | -
3-Hydroxy-L-kynurenine:2-oxoglutarate aminotransferase | 2-oxoglutarate + 3-hydroxy-L-kynurenine zwitterion ⇌ 4-(2-amino-3-hydroxyphenyl)-2,4-dioxobutanoate + L-glutamate | intracellular | 2.6.1.7 | AOR_1_1964154 | -
L-Kynurenine:2-oxoglutarate aminotransferase | 2-oxoglutarate + L-kynurenine zwitterion ⇌ 4-(2-aminophenyl)-2,4-dioxobutanoate + L-glutamate | intracellular | 2.6.1.7 | AOR_1_1964154 | -
L-Tryptophan:oxygen oxidoreductase (deaminating) | H2O + dioxygen + L-tryptophan zwitterion ⇌ NH4(+) + hydrogen peroxide + 3-(indol-3-yl)pyruvate | intracellular | 1.4.3.2 | AOR_1_454014 | -
Tryptamine:oxygen oxidoreductase(deaminating) | H(+) + H2O + dioxygen + tryptaminium ⇌ H(+) + NH4(+) + hydrogen peroxide + indole-3-acetaldehyde | intracellular | 1.4.3.21, 1.4.3.22, 1.4.3.4 | AOR_1_1186094 or AOR_1_2012144 or AOR_1_206034 | -
Indole-3-acetaldehyde:NAD+ oxidoreductase | H2O + indole-3-acetaldehyde + NAD(+) ⇌ 2 H(+) + NADH(2-) + indole-3-acetate | intracellular | 1.2.1.3 | AOR_1_792144 | -
Indole-3-acetamide amidohydrolase | H2O + indole-3-acetamide ⇌ NH4(+) + indole-3-acetate | intracellular | 3.5.1.4 | AOR_1_226154 or AOR_1_2688154 or AOR_1_278074 or AOR_1_3106174 or AOR_1_658084 | -
3-Indoleacetonitrile aminohydrolase | H(+) + indole-3-acetonitrile + 2 H2O ⇌ H(+) + NH4(+) + indole-3-acetate | intracellular | 3.5.5.1 | AOR_1_826154 | -
melatonin:oxygen 2,3-dioxygenase (indole-decyclizing) | melatonin + dioxygen ⇌ N1-acetyl-N2-formyl-5-methoxykynuramine | intracellular | 1.13.11.42, 1.13.11.52 | AOR_1_1074084 or AOR_1_2200154 or AOR_1_980074 | -
substrate,reduced-flaboprotein:oxygen oxidoreductase (RH-hydroxylating or -epoxidizing) | H2O + an oxidized flavoprotein + 6-hydroxymelatonin ⇌ melatonin + a reduced flavoprotein + dioxygen | intracellular | 1.14.14.1 | AOR_1_772164 | -
5-hydroxytryptamine:oxygen 2,3-dioxygenase (indole-decyclizing) | Formyl-5-hydroxykynurenamine ⇌ serotonin + dioxygen | intracellular | 1.13.11.42, 1.13.11.52 | AOR_1_1074084 or AOR_1_2200154 or AOR_1_980074 | -
5-hydroxy-L-tryptophan:oxygen 2,3-dioxygenase (indole-decyclizing) | dioxygen + 5-hydroxy-L-tryptophan zwitterion ⇌ 5-hydroxy-N-formylkynurenine | intracellular | 1.13.11.42, 1.13.11.52 | AOR_1_1074084 or AOR_1_2200154 or AOR_1_980074 | -
L-Kynurenine,NADPH:oxygen oxidoreductase (3-hydroxylating) | H2O + NADP(+) + 3-hydroxy-L-kynurenine zwitterion ⇌ H(+) + L-kynurenine zwitterion + dioxygen + NADPH | intracellular | 1.14.13.9 | AOR_1_2732174 | -
5-Hydroxy-L-tryptophan decarboxy-lyase | H(+) + 5-hydroxy-L-tryptophan zwitterion ⇌ CO(2) + serotonin | intracellular | 4.1.1.28 | AOR_1_88074 | -
2-Amino-3-carboxymuconate semialdehyde carboxy-lyase | 2 H(+) + cis,cis-2-amino-3-(3-oxoprop-1-enyl)but-2-enedioate ⇌ CO(2) + 2-aminomuconic 6-semialdehyde | intracellular | 4.1.1.45 | AOR_1_112134 | -
L-Tryptophan decarboxy-lyase | H(+) + L-tryptophan zwitterion ⇌ CO(2) + tryptaminium | intracellular | 4.1.1.28 | AOR_1_88074 | -
Acetyl-CoA:acetyl-CoA C-acetyltransferase | CoA + acetoacetyl-CoA(4-) ⇌ 2 acetyl-CoA(4-) | intracellular | 2.3.1.16, 2.3.1.9 | AOR_1_30034 or AOR_1_664034 | -

Genes: AOR_1_430054, AOR_1_90044, AOR_1_912054, AOR_1_30034, AOR_1_664034, AOR_1_1132094, AOR_1_114094, AOR_1_298114, AOR_1_650154, AOR_1_686084, AOR_1_918054, AOR_1_1214024, AOR_1_1074084, AOR_1_2200154, AOR_1_980074, AOR_1_454014, AOR_1_772164, AOR_1_1186094, AOR_1_2012144, AOR_1_206034, AOR_1_88074, AOR_1_1878154, AOR_1_112134, AOR_1_538144, AOR_1_1026054, AOR_1_2198154, AOR_1_2732174, AOR_1_1964154, AOR_1_792144, AOR_1_226154, AOR_1_2688154, AOR_1_278074, AOR_1_3106174, AOR_1_658084, AOR_1_826154